Xylene degradation in Streptococcus agalactiae NEM316
Subsystem of 211110.3 (emmamglass/PATHGENN), a genome-scale metabolic model of Streptococcus agalactiae NEM316. It holds 7 reactions and 4 genes.
The model file names no subsystems; reactions are grouped by the subsystem or pathway that their identifiers have in BiGG, VMH, KEGG or MetaCyc, so a group may be only a fragment of its pathway.
Gene identifiers with a prefix, such as sag:SAG2080, appear to be sequence matches in KEGG and can belong to other species.

reaction | equation | compartment | EC | gene rule | PMID
4-Methylcatechol:oxygen 2,3-oxidoreductase(decyclizing) | 4-Methylcatechol + O2 => 2-Hydroxy-5-methyl-cis,cis-muconic semialdehyde + H+ | cytosol | 1.13.11.2 | sag:SAG2080 or eth:CK496_10550 | -
3-Methylcatechol:oxygen 2,3-oxidoreductase(decyclizing) | 3-Methylcatechol + O2 => 2-Hydroxy-6-oxo-hept-2,4-dienoate + H+ | cytosol | 1.13.11.2 | sag:SAG2080 or eth:CK496_10550 | -
2-Hydroxy-5-Methyl-Cis,Cis-Muconate 2-Oxo-5-Methyl-Cis-Muconate Isomerase | 2-Hydroxy-5-methyl-cis,cis-muconate <=> 2-Oxo-5-methyl-cis-muconate | cytosol | 5.3.2.- | sag:SAG1079 | -
rxn03603 | Toluate + NADPH + O2 + H+ => 4-Methylcyclohexa-3,5-diene-1,2-cis-diol-1-carboxylic acid + NADP | cytosol | 1.14.12.- | sfd:USDA257_c54430 | -
rxn03728 | o-Toluate + NADH + O2 + H+ => 1,2-Dihydroxy-6-methylcyclohexa-3,5-dienecarboxylate + NAD | cytosol | 1.14.12.- | sfd:USDA257_c54430 | -
benzoate 1,2-dioxygenase | NADH + O2 + H+ + Toluate => 4-Methylcyclohexa-3,5-diene-1,2-cis-diol-1-carboxylic acid + NAD | cytosol | 1.14.12.- | sfd:USDA257_c54430 | -
benzoate 1,2-dioxygenase | m-toluate + NADH + O2 + H+ => 1,2-Dihydroxy-3-methylcyclohexa-3,5-dienecarboxylate + NAD | cytosol | 1.14.12.- | sfd:USDA257_c54430 | -

Genes: sag:SAG2080, eth:CK496_10550, sag:SAG1079, sfd:USDA257_c54430